# Cardiolipin Biosynthesis CL(14:0/18:1(9Z)/20:1(11Z)/20:1(11Z)) (PW009309)

Organism: Saccharomyces cerevisiae S288C
Source: YMDB

## Proteins
Probable 1-acyl-sn-glycerol-3-phosphate acyltransferase (SLC1, YDL052C, P33333); Glycerol-3-phosphate O-acyltransferase 1 (GPT1, YBL011W, P32784); Glycerol-3-phosphate O-acyltransferase 2 (GPT2, YKR067W, P36148); Lysophospholipid acyltransferase (ALE1, YOR175C, Q08548); CDP-diacylglycerol--glycerol-3-phosphate 3-phosphatidyltransferase (PGS1, YCL004W, P25578); Phosphatidate cytidylyltransferase (CDS1, YBR029C, P38221); Cardiolipin synthase (CRD1, YDL142C, Q07560); Lipase 5 (TGL5, YOR081C, Q12043); Lipase 4 (TGL4, YKR089C, P36165); Phosphatidylglycerophosphatase GEP4, mitochondrial (GEP4, YHR100C, P38812); Taz1p (N1NWI7); Cld1p (N1P9W4); Mitochondrial distribution and morphology protein 35 (MDM35, YKL053C-A, O60200); Mitochondrial distribution and morphology protein 10 (MDM10, YAL010C, P18409); Maintenance of mitochondrial morphology protein 1 (MMM1, YLL006W, P41800); Mitochondrial distribution and morphology protein 34 (MDM34, YGL219C, P53083); Phosphatidate cytidylyltransferase, mitochondrial (TAM41, YGR046W, P53230); Protein UPS1, mitochondrial (UPS1, YLR193C, Q05776); Lysophosphatidic acid:oleoyl-CoA acyltransferase 1 (LOA1, YPR139C, Q06508); Mitochondrial distribution and morphology protein 12 (MDM12, YOL009C, Q92328)

## Metabolites
Coenzyme A; Glycerol 3-phosphate; Pyrophosphate; LPA(16:0/0:0); Cytidine triphosphate; Palmityl-CoA; Dihydroxyacetone phosphate; Cytidine monophosphate; NADPH; NADP; hexadec-2-enoyl-CoA; palmitoyl-CoA; hydron; water; phosphate; PA(16:0/16:1(9Z)); CL(14:0/18:1(9Z)/20:1(11Z)/20:1(11Z)); 1-MLCL(0:0/16:0/16:0/16:0); 2-MLCL(16:0/16:0/16:0/0:0); CDP-DG(14:0/18:1(9Z)); CDP-DG(20:1(11Z)/20:1(11Z)); PA(14:0/18:1(9Z)); PGP(14:0/18:1(9Z)); PG(14:0/18:1(9Z)); Glycerone phosphate

## Reactions of these enzymes among the pathway's metabolites
1. PA(14:0/18:1(9Z)) + Hydrogen Ion + Cytidine triphosphate => Pyrophosphate + CDP-DG(14:0/18:1(9Z)); enzyme: Phosphatidate cytidylyltransferase (CDS1), Phosphatidate cytidylyltransferase, mitochondrial (TAM41)
2. CDP-DG(14:0/18:1(9Z)) + Glycerol 3-phosphate => PGP(14:0/18:1(9Z)) + Hydrogen Ion + Cytidine monophosphate; enzyme: CDP-diacylglycerol--glycerol-3-phosphate 3-phosphatidyltransferase (PGS1)
3. PGP(14:0/18:1(9Z)) + Water => Phosphate + PG(14:0/18:1(9Z)); enzyme: Phosphatidylglycerophosphatase GEP4, mitochondrial (GEP4)
4. PG(14:0/18:1(9Z)) + CDP-DG(20:1(11Z)/20:1(11Z)) => Cytidine monophosphate + Hydrogen Ion + CL(14:0/18:1(9Z)/20:1(11Z)/20:1(11Z)); enzyme: Cardiolipin synthase (CRD1)
5. CL(14:0/18:1(9Z)/20:1(11Z)/20:1(11Z)) => 1-MLCL(0:0/16:0/16:0/16:0); enzyme: Cld1p (N1P9W4)
6. 2-MLCL(16:0/16:0/16:0/0:0) => CL(14:0/18:1(9Z)/20:1(11Z)/20:1(11Z)); enzyme: Taz1p (N1NWI7)